One subsystem of 45067.5 (emmamglass/ProbioticsAndWomensHealth), a genome-scale metabolic model of Legionella lansingensis: 3 reactions and 2 genes.
The model file names no subsystems; reactions are grouped by the subsystem or pathway that their identifiers have in BiGG, VMH, KEGG or MetaCyc, so a group may be only a fragment of its pathway.
Gene identifiers with a prefix, such as mmyr:MXMO3_00061, appear to be sequence matches in KEGG and can belong to other species.

1. 4-Methylcatechol:oxygen 2,3-oxidoreductase(decyclizing), EC 1.13.11.2
   4-Methylcatechol + O2 → 2-Hydroxy-5-methyl-cis,cis-muconic semialdehyde + H+  (cytosol)
   Genes: mmyr:MXMO3_00061

2. 2-Hydroxy-5-methyl-cis,cis-muconic-semialdehyde formylhydrolase, EC 3.7.1.9
   H2O + 2-Hydroxy-5-methyl-cis,cis-muconic semialdehyde → 2-Hydroxy-cis-hex-2,4-dienoate + Formate + H+  (cytosol)
   Genes: acib:ACBT_0256

3. 3-Methylcatechol:oxygen 2,3-oxidoreductase(decyclizing), EC 1.13.11.2
   3-Methylcatechol + O2 → 2-Hydroxy-6-oxo-hept-2,4-dienoate + H+  (cytosol)
   Genes: mmyr:MXMO3_00061

Subsystem: Xylene degradation